Drug metabolism in Lactobacillus rhamnosus ATCC 21052
Subsystem of AGORA2 Lactobacillus rhamnosus ATCC 21052, a genome-scale metabolic model of Lactobacillus rhamnosus ATCC 21052, version 2.01. It holds 171 reactions and 4 genes.
Reactions are grouped by the subsystem they have in other AGORA2 strains.

reaction | equation | compartment | EC | gene rule | PMID
1HIBUP_S_GLCAASE: 1-hydroxy S-ibuprofen beta-glucuronidase | 1-hydroxy S-ibuprofen-glucuronide + Water → 1-hydroxy S-ibuprofen + D-glucuronate + proton | cytoplasm | - | 1002365.5.222_56.peg | -
1HMDGLUC_GLCAASE: 1-OH-midazolam-glucuronide beta-glucuronidase | 1-OH-midazolam-glucuronide + Water → 1-OH-midazolam + D-glucuronate | cytoplasm | - | 1002365.5.222_56.peg | -
2HATVACIDGLUC_GLCAASE: 2-hydroxy-atorvastatin-acyl-glucuronide beta-glucuronidase | 2-hydroxy-atorvastatin-acyl-glucuronide + Water → 2-hydroxy-atorvastatin-acid / ortho-hydroxy-atorvastatin acid + D-glucuronate + proton | cytoplasm | - | 1002365.5.222_56.peg | -
2HATVLACGLUC_GLCAASE: 2-hydroxy-atorvastatin-lactone-glucuronide beta-glucuronidase | 2-hydroxy-atorvastatin-lactone-glucuronide + Water → 2-hydroxy-atorvastatin-lactone / ortho-hydroxy-atorvastatin lactone + D-glucuronate | cytoplasm | - | 1002365.5.222_56.peg | -
2HIBUP_S_GLCAASE: 2-hydroxy-S-ibuprofen beta-glucuronidase | 2-hydroxy S-ibuprofen-glucuronide + Water → 2-hydroxy-S-ibuprofen + D-glucuronate + proton | cytoplasm | - | 1002365.5.222_56.peg | -
2OH_CBZ_GLC_GLCAASE: 2-Hydroxy Carbamazepine Glucuronide beta-glucuronidase | 2-Hydroxy Carbamazepine Glucuronide + Water → 2-Hydroxycarbamazepine + D-glucuronate | cytoplasm | - | 1002365.5.222_56.peg | -
2OH_MTZ_GLC_GLCAASE: 2-Hydroxymetronidazole Glucuronide beta-glucuronidase | 2-Hydroxymetronidazole Glucuronide + Water → 2-Hydroxymetronidazole + D-glucuronate | cytoplasm | - | 1002365.5.222_56.peg | -
3HIBUP_S_GLCAASE: 3-hydroxy S-ibuprofen beta-glucuronidase | 3-hydroxy S-ibuprofen-glucuronide + Water → 3-hydroxy S-ibuprofen + D-glucuronate + proton | cytoplasm | - | 1002365.5.222_56.peg | -
3OH_CBZ_GLC_GLCAASE: 3-Hydroxy Carbamazepine Glucuronide beta-glucuronidase | 3-Hydroxy Carbamazepine Glucuronide + Water → 3-Hydroxycarbamazepine + D-glucuronate | cytoplasm | - | 1002365.5.222_56.peg | -
3OH_DLOR_GLC_GLCAASE: 3-Hydroxydesloratadine Glucuronide beta-glucuronidase | 3-Hydroxydesloratadine Glucuronide + Water → 3-Hydroxydesloratadine + D-glucuronate | cytoplasm | - | 1002365.5.222_56.peg | -
3OH_MDEA_GLC_GLCAASE: 3-Hydroxy N-Desethylamiodarone Glucuronide (3-Hydroxy_MDEA_Glc) (M15) beta-glucuronidase | 3-Hydroxy N-Desethylamiodarone Glucuronide (3-Hydroxy_MDEA_Glc) (M15) + Water → 3-Hydroxy N-Desethylamiodarone (3-Hydroxy_MDEA) (M8) + D-glucuronate | cytoplasm | - | 1002365.5.222_56.peg | -
3OH_MXN_GLC_GLCAASE: 3-Hydroxymorphinan O-Glucuronide beta-glucuronidase | 3-Hydroxymorphinan O-Glucuronide + Water → 3-Hydroxymorphinan + D-glucuronate | cytoplasm | - | 1002365.5.222_56.peg | -
4DH_TPNO_1GLC_GLCAASE: 4-Dehydroxytempol 1-O-Glucuronide beta-glucuronidase | 4-Dehydroxytempol 1-O-Glucuronide + Water → 4-Dehydroxytempol + D-glucuronate + proton | cytoplasm | - | 1002365.5.222_56.peg | -
4HMDGLUC_GLCAASE: 4-OH-midazolam-glucuronide beta-glucuronidase | 4-OH-midazolam-glucuronide + Water → 4-OH-midazolam + D-glucuronate | cytoplasm | - | 1002365.5.222_56.peg | -
4OH_DCF_GLC_GLCAASE: 4-Hydroxydiclofenac Glucuronide beta-glucuronidase | 4-Hydroxydiclofenac Glucuronide + Water → 4-Hydroxydiclofenac + D-glucuronate + proton | cytoplasm | - | 1002365.5.222_56.peg | -
4OH_KP_GLC_GLCAASE: 4-Hydroxybenzyl Ketoprofen Glucuronide beta-glucuronidase | 4-Hydroxybenzyl Ketoprofen Glucuronide + Water → 4-Hydroxybenzyl Ketoprofen + D-glucuronate + proton | cytoplasm | - | 1002365.5.222_56.peg | -
4OH_LEVOLE_GLC_GLCAASE: 4-Hydroxy Levamisole Glucuronide beta-glucuronidase | 4-Hydroxy Levamisole Glucuronide + Water → 4-Hydroxy Levamisole (M1) + D-glucuronate | cytoplasm | - | 1002365.5.222_56.peg | -
4OH_METH_GLC_GLCAASE: 4-Hydroxymethamphetamine Glucuronide beta-glucuronidase | 4-Hydroxymethamphetamine Glucuronide + Water → 4-Hydroxymethamphetamine + D-glucuronate + proton | cytoplasm | - | 1002365.5.222_56.peg | -
4OH_PROPL_GLC_GLCAASE: 4-Hydroxypropranolol Glucuronide beta-glucuronidase | 4-Hydroxypropranolol Glucuronide + Water → 4-Hydroxypropanolol + D-glucuronate | cytoplasm | - | 1002365.5.222_56.peg | -
4OH_TRZ_GLC_GLCAASE: 4-Hydroxy Triazolam Glucuronide beta-glucuronidase | 4-Hydroxy Triazolam Glucuronide + Water → 4-Hydroxytriazolam + D-glucuronate | cytoplasm | - | 1002365.5.222_56.peg | -
4OH_VCZ_GLC_GLCAASE: 4-Hydroxyvoriconazole Glucuronide beta-glucuronidase | 4-Hydroxyvoriconazole Glucuronide + Water → 4-Hydroxyvoriconazole + D-glucuronate + proton | cytoplasm | - | 1002365.5.222_56.peg | -
5OHFVSGLU_GLCAASE: 5-hydroxy-fluvastatin-glucuronide beta-glucuronidase | 5-hydroxy-fluvastatin-glucuronide + Water → 5-hydroxy-fluvastatin + D-glucuronate | cytoplasm | - | 1002365.5.222_56.peg | -
5OH_SULFP_GLC_GLCAASE: 5-Hydroxy-Sulfapyridine-O-Glucuronide beta-glucuronidase | 5-Hydroxy-Sulfapyridine-O-Glucuronide + Water → 5-Hydroxy-Sulfapyridine + D-glucuronate + proton | cytoplasm | - | 1002365.5.222_56.peg | -
6BHGLZGLC_GLCAASE: 6-beta-OH-gliclazide-glucuronide beta-glucuronidase | 6-beta-OH-gliclazide-glucuronide + Water → 6-beta-OH-gliclazide + D-glucuronate | cytoplasm | - | 1002365.5.222_56.peg | -
6OHFVSGLU_GLCAASE: 6-hydroxy-fluvastatin-glucuronide beta-glucuronidase | 6-hydroxy-fluvastatin-glucuronide + Water → 6-hydroxy-fluvastatin + D-glucuronate | cytoplasm | - | 1002365.5.222_56.peg | -
7BHGLZ_GLCAASE: 7-beta-OH-gliclazide beta-glucuronidase | 7-beta-OH-gliclazide-glucuronide + Water → 7-beta-OH-gliclazide + D-glucuronate | cytoplasm | - | 1002365.5.222_56.peg | -
7OH_EFV_GLC_GLCAASE: 7-hydroxy-Efavirenz Glucuronide beta-glucuronidase | 7-hydroxy-Efavirenz Glucuronide + Water → 7-hydroxy-Efavirenz + D-glucuronate + proton | cytoplasm | - | 1002365.5.222_56.peg | -
814DIOH_EFV_GLC_GLCAASE: 8 14-Dihydroxyefavirenz Glucuronide beta-glucuronidase | 8,14-Dihydroxyefavirenz Glucuronide + Water → 8,14-Dihydroxyefavirenz + D-glucuronate + proton | cytoplasm | - | 1002365.5.222_56.peg | -
8OH_EFV_GLC_GLCAASE: 8-hydroxy-Efavirenz Glucuronide beta-glucuronidase | 8-hydroxy-Efavirenz Glucuronide + Water → 8-hydroxy-Efavirenz + D-glucuronate + proton | cytoplasm | - | 1002365.5.222_56.peg | -
ACMPGLU_GLCAASE: Acetaminophen glucuronide beta-glucuronidase | Acetaminophen glucuronide + Water → acetaminophen/ paracetamol + D-glucuronate | cytoplasm | - | 1002365.5.222_56.peg | -
ACMP_GLC_GLCAASE: Acetaminophen Glucuronide beta-glucuronidase | Acetaminophen Glucuronide + Water → acetaminophen/ paracetamol + D-glucuronate | cytoplasm | - | 1002365.5.222_56.peg | -
AC_AMN_B_GLY_GLC_GLCAASE: Acetyl 4-Aminobenzoylglycine Glucuronide beta-glucuronidase | Acetyl 4-Aminobenzoylglycine Glucuronide + Water → Acetyl 4-Aminobenzoylglycine + D-glucuronate | cytoplasm | - | 1002365.5.222_56.peg | -
ALPZ_4OH_GLC_GLCAASE: 4-Hydroxyalprazolam Glucuronide beta-glucuronidase | 4-Hydroxyalprazolam Glucuronide + Water → 4-Hydroxyalprazolam + D-glucuronate | cytoplasm | - | 1002365.5.222_56.peg | -
ALPZ_AOH_GLC_GLCAASE: Alpha-Hydroxyalprazolam Glucuronide beta-glucuronidase | Alpha-Hydroxyalprazolam Glucuronide + Water → Alpha-Hydroxyalprazolam + D-glucuronate | cytoplasm | - | 1002365.5.222_56.peg | -
AM14_GLC_GLCAASE: Desmethylalfentanil Glucuronide (AM14 Glucuronide) beta-glucuronidase | Desmethylalfentanil Glucuronide (AM14 Glucuronide) + Water → Desmethylalfentanil (AM14) + D-glucuronate + proton | cytoplasm | - | 1002365.5.222_56.peg | -
AM1CGLC_GLCAASE: AM1c-glucuronide (cyclosporine) beta-glucuronidase | AM1c-glucuronide (cyclosporine) + Water → AM1c (cyclosporine) + D-glucuronate | cytoplasm | - | 1002365.5.222_56.peg | -
AM5_GLC_GLCAASE: N-(4-Hydroxyphenyl)Propanamide Glucuronide (AM5 Glucuronide) beta-glucuronidase | N-(4-Hydroxyphenyl)Propanamide Glucuronide (AM5 Glucuronide) + Water → N-(4-Hydroxyphenyl)Propanamide (AM5) + D-glucuronate + proton | cytoplasm | - | 1002365.5.222_56.peg | -
AM6_GLC_GLCAASE: Desmethylnoralfentanil Glucuronide (AM6 Glucuronide) beta-glucuronidase | Desmethylnoralfentanil Glucuronide (AM6 Glucuronide) + Water → Desmethylnoralfentanil (AM6) + D-glucuronate + proton | cytoplasm | - | 1002365.5.222_56.peg | -
AMIO_C_GLC_GLCAASE: Carboxylamiodarone Glucuronide (M19) beta-glucuronidase | Carboxylamiodarone Glucuronide (M19) + Water → Carboxylamiodarone (M12) + D-glucuronate + proton | cytoplasm | - | 1002365.5.222_56.peg | -
AMIO_GLC_GLCAASE: Amiodarone Glucuronide (M16) beta-glucuronidase | Amiodarone Glucuronide (M16) + Water → Amiodarone + D-glucuronate + proton | cytoplasm | - | 1002365.5.222_56.peg | -
AMNTD_M6_GLC_GLCAASE: Amantadine M6 Glucuronide beta-glucuronidase | Amantadine M6 Glucuronide + Water → Oxidation Product Of M3 M6 + D-glucuronate | cytoplasm | - | 1002365.5.222_56.peg | -
AMN_B_GLY_GLC_GLCAASE: 4-Aminobenzoylglycine Glucuronide beta-glucuronidase | 4-Aminobenzoylglycine Glucuronide + Water → 4-Aminobenzoylglycine + D-glucuronate | cytoplasm | - | 1002365.5.222_56.peg | -
ATVACYLGLUC_GLCAASE: atorvastatin-acyl-glucuronide / G2 beta-glucuronidase | atorvastatin-acyl-glucuronide / G2 → atorvastatin-lactone + D-glucuronate | cytoplasm | - | 1002365.5.222_56.peg | -
ATVETHGLUC_GLCAASE: atorvastatin-ether-glucuronide -G1 beta-glucuronidase | atorvastatin-ether-glucuronide -G1 + 2 Water → atorvastatin-acid + 2 D-glucuronate | cytoplasm | - | 1002365.5.222_56.peg | -
ATVLACGLUC_GLCAASE: atorvastatin-lactone-ether-glucuronide / G3 beta-glucuronidase | atorvastatin-lactone-ether-glucuronide / G3 + Water → atorvastatin-lactone + D-glucuronate | cytoplasm | - | 1002365.5.222_56.peg | -
BHPM_GLC_GLCAASE: Bis-(P-Hydroxy-Phenyl)-Pyridyl-2-Methane Glucuronide beta-glucuronidase | Bis-(P-Hydroxy-Phenyl)-Pyridyl-2-Methane Glucuronide + Water → (Bis-(P-Hydroxyphenyl)-Pyridyl-2-Methane + D-glucuronate + proton | cytoplasm | - | 1002365.5.222_56.peg | -
BILR_M10_GLCAASE: BILR M10 beta-glucuronidase | BILR M10 + Water → BILR 355 + D-glucuronate + proton | cytoplasm | - | 1002365.5.222_56.peg | -
BILR_M12_GLCAASE: BILR M12 beta-glucuronidase | BILR M12 + Water → BILR M7 + D-glucuronate + proton | cytoplasm | - | 1002365.5.222_56.peg | -
BILR_M15_GLCAASE: BILR M15 beta-glucuronidase | BILR M15 + Water → BILR M14 + D-glucuronate + proton | cytoplasm | - | 1002365.5.222_56.peg | -
BILR_M16_GLCAASE: BILR M16 beta-glucuronidase | BILR M16 + Water → BILR 355 + D-glucuronate + proton | cytoplasm | - | 1002365.5.222_56.peg | -
BSN_GLC_GLCAASE: Bosentan Glucuronide beta-glucuronidase | Bosentan Glucuronide + Water → Bosentan + D-glucuronate + proton | cytoplasm | - | 1002365.5.222_56.peg | -
BZ_GLC_GLCAASE: Benzoic Acid Glucuronide beta-glucuronidase | Benzoic Acid Glucuronide + Water → benzoate + D-glucuronate + proton | cytoplasm | - | 1002365.5.222_56.peg | -
CARIBUP_S_GLCAASE: S-carboxy ibuprofen beta-glucuronidase | S-carboxy ibuprofen glucuronide + Water → S-carboxy ibuprofen + D-glucuronate + proton | cytoplasm | - | 1002365.5.222_56.peg | -
CBZ_GLC_GLCAASE: Carbamazepine Glucuronide beta-glucuronidase | Carbamazepine Glucuronide + Water → Carbamazepine + D-glucuronate | cytoplasm | - | 1002365.5.222_56.peg | -
CD6168_GLC_GLCAASE: CD6168 Glucuronide beta-glucuronidase | CD6168 Glucuronide + Water → CD6168 + D-glucuronate + 2 proton | cytoplasm | - | 1002365.5.222_56.peg | -
CHLPHNCL_GLC_GLCAASE: Chloramphenicol 3-Glucuronide beta-glucuronidase | Chloramphenicol 3-Glucuronide + Water → Chloramphenicol + D-glucuronate | cytoplasm | - | 1002365.5.222_56.peg | -
CAP_NR: Chloramphenicol Microbiota nitroreduction | Chloramphenicol + proton + Nicotinamide adenine dinucleotide phosphate - reduced ⇌ Water + Nicotinamide adenine dinucleotide phosphate + Nitrosochloramphenicol | cytoplasm | - | 1002365.5.2079.peg or 1002365.5.674.peg | -
CLCXB_C_GLC_GLCAASE: Carboxycelecoxib Glucuronide beta-glucuronidase | Carboxycelecoxib Glucuronide + Water → Carboxycelecoxib + D-glucuronate + proton | cytoplasm | - | 1002365.5.222_56.peg | -
CLCXB_GLC_GLCAASE: Celecoxib Glucuronide beta-glucuronidase | Celecoxib Glucuronide + Water → Celecoxib + D-glucuronate | cytoplasm | - | 1002365.5.222_56.peg | -
CLOBI_GLC_GLCAASE: Clopidogrel Acyl-Beta-D-Glucuronide beta-glucuronidase | Clopidogrel Acyl-Beta-D-Glucuronide + Water → Clopidogrel Carboxylic Acid + D-glucuronate | cytoplasm | - | 1002365.5.222_56.peg | -
CVM1GLUC_GLCAASE: cerivastatin-M1-glucuronide beta-glucuronidase | cerivastatin-M1-glucuronide + Water → cerivastatin-M1 + D-glucuronate | cytoplasm | - | 1002365.5.222_56.peg | -
CVM23GLUC_GLCAASE: cerivastatin-M23-glucuronide beta-glucuronidase | cerivastatin-M23-glucuronide + Water → cerivastatin-M23 + D-glucuronate | cytoplasm | - | 1002365.5.222_56.peg | -
CZP_NR: Clonazepam Microbiota nitroreduction | Clonazepam + 3 proton + 3 Nicotinamide adenine dinucleotide phosphate - reduced ⇌ 7-Aminoclonazepam + 2 Water + 3 Nicotinamide adenine dinucleotide phosphate | cytoplasm | - | 1002365.5.2079.peg or 1002365.5.674.peg | -
DAA_GLC_GLCAASE: Deaminated Amiodarone Glucuronide (M14) beta-glucuronidase | Deaminated Amiodarone Glucuronide (M14) + Water → Deaminated Amiodarone (M5) + D-glucuronate | cytoplasm | - | 1002365.5.222_56.peg | -
DCF_GLC_GLCAASE: Diclofenac Acyl Glucuronide beta-glucuronidase | Diclofenac Acyl Glucuronide + Water → Diclofenac + D-glucuronate + proton | cytoplasm | - | 1002365.5.222_56.peg | -
DDEA_GLC_GLCAASE: Di-N-Desethylamiodarone Glucuronide Conjugate (DDEA_Glc) beta-glucuronidase | Di-N-Desethylamiodarone Glucuronide Conjugate (DDEA_Glc) + Water → Di-N-Desethylamiodarone (DDEA) + D-glucuronate | cytoplasm | - | 1002365.5.222_56.peg | -
DES_ASTZL_GLC_GLCAASE: Desmethylastemozole Glucuronide beta-glucuronidase | Desmethylastemozole Glucuronide + Water → Desmethylastemizole + D-glucuronate | cytoplasm | - | 1002365.5.222_56.peg | -
DFDCYTDD: Cytidine Deaminase (Gemcitabine) | Gemcitabine + Water + proton → 2,2-Difluorodeoxyuridine + Ammonium | cytoplasm | - | 1002365.5.1486.peg | -
DIGOXIN_GLC_GLCAASE: Digoxin 16-Glucuronide beta-glucuronidase | Digoxin 16-Glucuronide + Water → Digoxin + D-glucuronate + proton | cytoplasm | - | 1002365.5.222_56.peg | -
DLB_GLC_GLCAASE: Deleobuvir Glucuronide beta-glucuronidase | Deleobuvir Glucuronide + Water → Deleobuvir + D-glucuronate + 2 proton | cytoplasm | - | 1002365.5.222_56.peg | -
DNPZ_M11_GLCAASE: Donepezil Metabolite M11 beta-glucuronidase | Donepezil Metabolite M11 + Water → 6-O-Desmethyldonepezil + D-glucuronate | cytoplasm | - | 1002365.5.222_56.peg | -
DNPZ_M12_GLCAASE: Donepezil Metabolite M12 beta-glucuronidase | Donepezil Metabolite M12 + Water → 5-O-Desmethyl Donepezil + D-glucuronate | cytoplasm | - | 1002365.5.222_56.peg | -
DNPZ_M13_GLCAASE: Donepezil Metabolite M13 beta-glucuronidase | Donepezil Metabolite M13 + Water → Donepezil Metabolite M9 + D-glucuronate | cytoplasm | - | 1002365.5.222_56.peg | -
DNPZ_M14_GLCAASE: Donepezil Metabolite M14 beta-glucuronidase | Donepezil Metabolite M14 + Water → Donepezil Metabolite M9 + D-glucuronate | cytoplasm | - | 1002365.5.222_56.peg | -
DOH_ETR_GLC_GLCAASE: Etravarine Dihydroxylated Glucuronide beta-glucuronidase | Etravarine Dihydroxylated Glucuronide + Water → Etravarine Dihydroxylated (M4, M5, M6) + D-glucuronate + proton | cytoplasm | - | 1002365.5.222_56.peg | -
DOH_VCZ_GLC_GLCAASE: Dihydroxyvoriconazole Glucuronide beta-glucuronidase | Dihydroxyvoriconazole Glucuronide + Water → Dihydroxyvoriconazole + D-glucuronate + proton | cytoplasm | - | 1002365.5.222_56.peg | -
DXO_GLC_GLCAASE: Dextrorphan O-Glucuronide beta-glucuronidase | Dextrorphan O-Glucuronide + Water → Dextrorphan + D-glucuronate + proton | cytoplasm | - | 1002365.5.222_56.peg | -
EFV_GLC_GLCAASE: Efavirenz Glucuronide beta-glucuronidase | Efavirenz Glucuronide + Water → Efavirenz + D-glucuronate + proton | cytoplasm | - | 1002365.5.222_56.peg | -
ELTR_GLC_GLCAASE: Eltrombopag Glucuronide (M2) beta-glucuronidase | Eltrombopag Glucuronide (M2) + Water → Eltrombopag + D-glucuronate + proton | cytoplasm | - | 1002365.5.222_56.peg | -
ELTR_M4_GLCAASE: Eltrombopag M4 (Glucuronide Conjugate) beta-glucuronidase | Eltrombopag M4 (Glucuronide Conjugate) + Water → D-glucuronate + proton + Sb_Y (Intermediate Of M4) | cytoplasm | - | 1002365.5.222_56.peg | -
ESTRADIOLGLC_GLCAASE: Estradiol-17-glucuronide beta-glucuronidase | 17beta-estradiol 3-glucosiduronic acid + Water → Estradiol c + D-glucuronate + proton | cytoplasm | - | 1002365.5.222_56.peg | -
ESTRIOLGLC_GLCAASE: Estriol-16-glucuronide beta-glucuronidase | 16-Glucuronide-estriol + Water → Estriol c + D-glucuronate + proton | cytoplasm | - | 1002365.5.222_56.peg | -
ESTRONEGLC_GLCAASE: Estrone-3-glucuronide beta-glucuronidase | estrone 3-glucosiduronic acid + Water → Estrone cytosol + D-glucuronate + proton | cytoplasm | - | 1002365.5.222_56.peg | -
EZTMB_GLC_GLCAASE: Ezetimibe Glucuronide beta-glucuronidase | Ezetimibe Glucuronide + Water → Ezetimibe + D-glucuronate | cytoplasm | - | 1002365.5.222_56.peg | -
FVSGLUC_GLCAASE: fluvstatin-glucuronide beta-glucuronidase | fluvstatin-glucuronide + Water → fluvastatin + D-glucuronate | cytoplasm | - | 1002365.5.222_56.peg | -
FVSTETGLU_GLCAASE: des-isopropyl-dihydro-fluvastatin-tetranor-glucuronide beta-glucuronidase | des-isopropyl-dihydro-fluvastatin-tetranor-glucuronide + Water → des-isopropyl-dihydro-fluvastatin-tetranor + D-glucuronate | cytoplasm | - | 1002365.5.222_56.peg | -
GLTMN_GLC_GLCAASE: Galantamine Glucuronide beta-glucuronidase | Galantamine Glucuronide + Water → D-glucuronate + Galantamine | cytoplasm | - | 1002365.5.222_56.peg | -
GMFL_GLC_GLCAASE: Gemfibrozil 1-O-Beta-Glucuronide beta-glucuronidase | Gemfibrozil 1-O-Beta-Glucuronide + Water → D-glucuronate + Gemfibrozil + proton | cytoplasm | - | 1002365.5.222_56.peg | -
GMFL_MIII_GLC_GLCAASE: M3 Glucuronide beta-glucuronidase | M3 Glucuronide + Water → D-glucuronate + Gemfibrozil M3 (Benzoic Acid Metabolite) + proton | cytoplasm | - | 1002365.5.222_56.peg | -
GMFL_MII_GLC_GLCAASE: M2 Glucuronide beta-glucuronidase | M2 Glucuronide + Water → D-glucuronate + Gemfibrozil M2 (Benzyl Alcohol Metabolite) + proton | cytoplasm | - | 1002365.5.222_56.peg | -
GMFL_MI_GLC_GLCAASE: M1 Glucuronide beta-glucuronidase | M1 Glucuronide + Water → D-glucuronate + Gemfibrozil M1 (4-Ring Hydroxylated Metabolite) + proton | cytoplasm | - | 1002365.5.222_56.peg | -
GTACMP_GLCAASE: glucuronide-thiomethyl-acetaminophen conjugate beta-glucuronidase | glucuronide-thiomethyl-acetaminophen conjugate + Water → D-glucuronate + thiomethyl-conjugate-acetaminophen | cytoplasm | - | 1002365.5.222_56.peg | -
HST_37_DIGLC_GLCAASE: Hesperetin 3 7-Diglucuronide beta-glucuronidase | Water + Hesperetin 3,7-Diglucuronide → D-glucuronate + Hesperetin 7-O-Glucuronide (Aglycone Of Hesperidin) | cytoplasm | - | 1002365.5.222_56.peg | -
HST_7_GLC_GLCAASE: Hesperetin 7-O-Glucuronide (Aglycone Of Hesperidin) beta-glucuronidase | Water + Hesperetin 7-O-Glucuronide (Aglycone Of Hesperidin) → D-glucuronate + Hesperetin | cytoplasm | - | 1002365.5.222_56.peg | -
HST_37_DIGLC_GLCAASE2: Hesperetin 3 7-Diglucuronide beta-glucuronidase | Water + Hesperetin 3,7-Diglucuronide → D-glucuronate + Hesperetin 3-O-Glucuronide (Aglycone Of Hesperidin) | cytoplasm | - | 1002365.5.222_56.peg | -
HST_3_GLC_GLCAASE: Hesperetin 3-O-Glucuronide (Aglycone Of Hesperidin) beta-glucuronidase | Water + Hesperetin 3-O-Glucuronide (Aglycone Of Hesperidin) → D-glucuronate + Hesperetin | cytoplasm | - | 1002365.5.222_56.peg | -
HST_3GLC_7S_GLCAASE: Hesperetin 3-O-Glucuronide 7-Sulfate beta-glucuronidase | Water + Hesperetin 3-O-Glucuronide 7-Sulfate → D-glucuronate + proton + Hesperetin 7-O-Sulfate | cytoplasm | - | 1002365.5.222_56.peg | -
HST_7GLC_3S_GLCAASE: Hesperetin 7-O-Glucuronide 3-Sulfate beta-glucuronidase | Water + Hesperetin 7-O-Glucuronide 3-Sulfate → D-glucuronate + proton + Hesperetin 3-O-Sulfate | cytoplasm | - | 1002365.5.222_56.peg | -
IBUPGLUC_GLCAASE: ibuprofen acyl glucuronide beta-glucuronidase | Water + ibuprofen acyl glucuronide → D-glucuronate + proton + ibuprofen-S | cytoplasm | - | 1002365.5.222_56.peg | -
IMN_GLC_GLCAASE: Indomethacin Glucuronide beta-glucuronidase | Water + Indomethacin Glucuronide → D-glucuronate + proton + Indomethacin | cytoplasm | - | 1002365.5.222_56.peg | -
INV_M1_GLCAASE: Indanyl Glucuronide M1 beta-glucuronidase | Water + Indanyl Glucuronide M1 → D-glucuronate + proton + Indinavir | cytoplasm | - | 1002365.5.222_56.peg | -
ISOSORBIDE_5MN_GLC_GLCAASE: Isosorbide 5-Mononitrate 2-Beta-D-Glucuronide beta-glucuronidase | Water + Isosorbide 5-Mononitrate 2-Beta-D-Glucuronide → D-glucuronate + Isosorbide 5-Mononitrate | cytoplasm | - | 1002365.5.222_56.peg | -
KPROFEN_GLC_GLCAASE: Ketoprofen Glucuronide beta-glucuronidase | Water + Ketoprofen Glucuronide → D-glucuronate + proton + Ketoprofen (2-(3-Benzoylphenyl)Propionic Acid) | cytoplasm | - | 1002365.5.222_56.peg | -
LSTN1GLUC_GLCAASE: Losartan-N1-glucuronide beta-glucuronidase | Water + Losartan-N1-glucuronide → D-glucuronate + proton + Losartan | cytoplasm | - | 1002365.5.222_56.peg | -
LSTNM4_GLCAASE: Losartan-M4 (glucuronide derivative) beta-glucuronidase | Water + Losartan-M4 (glucuronide derivative) → D-glucuronate + proton + Losartan-E3174/ losartan-M6 | cytoplasm | - | 1002365.5.222_56.peg | -
LSTNM7_GLCAASE: Losartan-N2-glucuronide / Losartan-M7 beta-glucuronidase | Water + Losartan-N2-glucuronide / Losartan-M7 → D-glucuronate + proton + Losartan | cytoplasm | - | 1002365.5.222_56.peg | -
MDZGLC_GLCAASE: Midazolam-glucuronide beta-glucuronidase | Water + Midazolam-Glucuronide → D-glucuronate + proton + Midazolam | cytoplasm | - | 1002365.5.222_56.peg | -
MDZ_GLC_GLCAASE: Midazolam Glucuronide beta-glucuronidase | Water + Midazolam Glucuronide → D-glucuronate + Midazolam | cytoplasm | - | 1002365.5.222_56.peg | -
MISO_GLC_GLCAASE: Misonidazole Glucuronide beta-glucuronidase | Water + Misonidazole Glucuronide → D-glucuronate + Misonidazole | cytoplasm | - | 1002365.5.222_56.peg | -
MRPHN_3GLC_GLCAASE: Morphine 3-Glucuronide beta-glucuronidase | Water + Morphine 3-Glucuronide → D-glucuronate + proton + Morphine | cytoplasm | - | 1002365.5.222_56.peg | -
MRPHN_6GLC_GLCAASE: Morphine 6-Glucuronide beta-glucuronidase | Water + Morphine 6-Glucuronide → D-glucuronate + proton + Morphine | cytoplasm | - | 1002365.5.222_56.peg | -
MTZ_GLC_GLCAASE: Metronidazole Beta-D-Glucuronide beta-glucuronidase | Water + Metronidazole Beta-D-Glucuronide → D-glucuronate + Metronidazole | cytoplasm | - | 1002365.5.222_56.peg | -
NSLDP_M5_GLC_GLCAASE: Nisoldipine (M5) Glucuronide beta-glucuronidase | Water + Nisoldipine (M5) Glucuronide → D-glucuronate + proton + Nisoldipine (M5) | cytoplasm | - | 1002365.5.222_56.peg | -
NVERP_GLC_GLCAASE: Norverapamil Glucuronide beta-glucuronidase | Water + proton + Norverapamil Glucuronide → D-glucuronate + Norverapamil | cytoplasm | - | 1002365.5.222_56.peg | -
NZP_NR: Nitrazepam Microbiota nitroreduction | 3 proton + 3 Nicotinamide adenine dinucleotide phosphate - reduced + Nitrazepam, Benzalin, Neozepam ⇌ 7-Amino Nitrozepam + 2 Water + 3 Nicotinamide adenine dinucleotide phosphate | cytoplasm | - | 1002365.5.2079.peg or 1002365.5.674.peg | -
N_OH_PHTN_GLC_GLCAASE: N-Hydroxylated Phenacetin Glucuronide beta-glucuronidase | N-Hydroxylated Phenacetin Glucuronide + Water → N-Hydroxylated Phenacetin + D-glucuronate | cytoplasm | - | 1002365.5.222_56.peg | -
ODSM_EGLTMN_GLC_GLCAASE: O-Desmethylepigalantamine Glucuronide beta-glucuronidase | Water + O-Desmethylepigalantamine Glucuronide → D-glucuronate + O-Desmethylepigalantamine | cytoplasm | - | 1002365.5.222_56.peg | -
ODSM_GLTMN_GLC_GLCAASE: O-Desmethylgalantamine Glucuronide beta-glucuronidase | Water + O-Desmethylgalantamine Glucuronide → D-glucuronate + O-Desmethylgalantamine | cytoplasm | - | 1002365.5.222_56.peg | -
OH_ETR_GLC_GLCAASE: Etravarine Monohydroxylated Glucuronide (M7) beta-glucuronidase | Water + Etravarine Monohydroxylated Glucuronide (M7) → D-glucuronate + proton + Etravarine Monohydroxylated (M1, M2, M3) | cytoplasm | - | 1002365.5.222_56.peg | -
OH_PBL_GLC_GLCAASE: Phenobarbital O-Glucuronide beta-glucuronidase | Water + Phenobarbital O-Glucuronide → D-glucuronate + P-Hydroxyphenobarbital | cytoplasm | - | 1002365.5.222_56.peg | -
PHPPA_GLC_GLCAASE: 3-(3-Hydroxyphenyl)Propionate Glucuronide beta-glucuronidase | Water + 3-(3-Hydroxyphenyl)Propionate Glucuronide → D-glucuronate + p-hydroxyphenylpropionic acid | cytoplasm | - | 1002365.5.222_56.peg | -
PHTN_GLC_GLCAASE: Phenacetin Glucuronide beta-glucuronidase | Water + Phenacetin Glucuronide → N-Hydroxylated Phenacetin + D-glucuronate | cytoplasm | - | 1002365.5.222_56.peg | -
PROB_GLC_GLCAASE: Probenecid Acyl Beta-D-Glucuronide beta-glucuronidase | Water + Probenecid Acyl Beta-D-Glucuronide → D-glucuronate + proton + Probenecid | cytoplasm | - | 1002365.5.222_56.peg | -
PRONT_GLC_GLCAASE: Prontosil Glucuronide beta-glucuronidase | Water + Prontosil Glucuronide → D-glucuronate + Prontosil | cytoplasm | - | 1002365.5.222_56.peg | -
PROPL_GLC_GLCAASE: Propranolol Glucuronide beta-glucuronidase | Water + Propranolol Glucuronide → D-glucuronate + Propranolol | cytoplasm | - | 1002365.5.222_56.peg | -
PRX_MII_GLC_GLCAASE: Paroxetine Mii Glucuronide beta-glucuronidase | Water + Paroxetine Mii Glucuronide → D-glucuronate + proton + Paroxetine Mii | cytoplasm | - | 1002365.5.222_56.peg | -
PRX_MI_GLC_GLCAASE: Paroxetine Mi Glucuronide beta-glucuronidase | Water + Paroxetine Mi Glucuronide → D-glucuronate + proton + Paroxetine Mi | cytoplasm | - | 1002365.5.222_56.peg | -
PTVSTGLUC_GLCAASE: pitavastatin-glucuronide beta-glucuronidase | 2 Water + pitavastatin-glucuronide → 2 D-glucuronate + 2 proton + pitavastatin | cytoplasm | - | 1002365.5.222_56.peg | -
PVSGLUC_GLCAASE: pravastatin glucuronide beta-glucuronidase | Water + pravastatin glucuronide → D-glucuronate + pravastatin | cytoplasm | - | 1002365.5.222_56.peg | -
R406_GLC_GLCAASE: Lactam N-Glucuronide Of R406 beta-glucuronidase | Water + Lactam N-Glucuronide Of R406 → D-glucuronate + proton + R406 | cytoplasm | - | 1002365.5.222_56.peg | -
R529_GLC_GLCAASE: Glucuronide R529 beta-glucuronidase | Water + Glucuronide R529 → D-glucuronate + proton + R529 | cytoplasm | - | 1002365.5.222_56.peg | -
REGFNB_GLC_GLCAASE: Regorafenib-glucuronide beta-glucuronidase | Water + regorafenib-N-β-glucuronide → D-glucuronate + proton + Regorafenib | cytoplasm | - | 1002365.5.222_56.peg | -
REP_GLC_GLCAASE: Repaglinide Acyl-Beta-D-Glucuronide beta-glucuronidase | Water + Repaglinide Acyl-Beta-D-Glucuronide → D-glucuronate + proton + Repaglinide | cytoplasm | - | 1002365.5.222_56.peg | -
RPN_104557_CB_GLC_GLCAASE: SKF 104557 Carbamyl Glucuronide beta-glucuronidase | Water + SKF 104557 Carbamyl Glucuronide → Carbon dioxide + D-glucuronate + proton + SKF 104557 (N-Despropyl Ropinirole) | cytoplasm | - | 1002365.5.222_56.peg | -
RPN_96990_GLC_GLCAASE: SKF 96990 Glucuronide beta-glucuronidase | Water + SKF 96990 Glucuronide → D-glucuronate + SKF 96990 | cytoplasm | - | 1002365.5.222_56.peg | -
RPN_OH_GLC_GLCAASE: SKF 89124 Glucuronide beta-glucuronidase | Water + SKF 89124 Glucuronide → D-glucuronate + Hydroxy Ropinirole | cytoplasm | - | 1002365.5.222_56.peg | -
RSVGLUC_GLCAASE: rosuvastatin-glucuronide beta-glucuronidase | 2 Water + rosuvastatin-glucuronide → 2 D-glucuronate + 2 proton + rosuvastatin | cytoplasm | - | 1002365.5.222_56.peg | -
SCH_488128_GLCAASE: SCH 488128 beta-glucuronidase | Water + SCH 488128 → Ezetimibe + D-glucuronate | cytoplasm | - | 1002365.5.222_56.peg | -
SCH_57871_GLC_GLCAASE: SCH 57871 Glucuronide beta-glucuronidase | Water + SCH 57871 Glucuronide → D-glucuronate + SCH 57871 | cytoplasm | - | 1002365.5.222_56.peg | -
SFND_1689_GLC_GLCAASE: Nw 1689 Acyl Glucuronide beta-glucuronidase | Water + Nw 1689 Acyl Glucuronide → D-glucuronate + proton + Nw 1689 (N-Dealkylated Safinamide) | cytoplasm | - | 1002365.5.222_56.peg | -
SFTZ_GLC_GLCAASE: Sulfathiazole Glucuronide beta-glucuronidase | Water + Sulfathiazole Glucuronide → D-glucuronate + Sulfathiazole | cytoplasm | - | 1002365.5.222_56.peg | -
SIMVGLUC_GLCAASE: simvastatin-acyl-glucuronide beta-glucuronidase | Water + simvastatin-acyl-glucuronide → D-glucuronate + proton + simvastatin dihydroxy acid form | cytoplasm | - | 1002365.5.222_56.peg | -
SMAP_GLC_GLCAASE: 2-Sulfamoylacetylphenol Glucuronide beta-glucuronidase | Water + 2-Sulfamoylacetylphenol Glucuronide → D-glucuronate + proton + 2-Sulfamoylacetylphenol | cytoplasm | - | 1002365.5.222_56.peg | -
SN38G_GLCAASE: SN38 glucuronide beta-glucuronidase | Water + SN38 glucuronide → D-glucuronate + proton + SN-38 | cytoplasm | - | 1002365.5.222_56.peg | -
SPZ_GLC_GLCAASE: Sulfinpyrazone Glucuronide beta-glucuronidase | Water + Sulfinpyrazone Glucuronide → D-glucuronate + Sulfinpyrazone | cytoplasm | - | 1002365.5.222_56.peg | -
SPZ_SFN_GLC_GLCAASE: Sulfinpyrazone Sulfone Glucuronide beta-glucuronidase | Water + Sulfinpyrazone Sulfone Glucuronide → D-glucuronate + Sulfinpyrazone Sulfone | cytoplasm | - | 1002365.5.222_56.peg | -
STG_M3_GLCAASE: Sitagliptin M3 (Ether Glucuronide Conjugate Of A Hydroxylated Derivative) beta-glucuronidase | Water + Sitagliptin M3 (Ether Glucuronide Conjugate Of A Hydroxylated Derivative) → D-glucuronate + Sitagliptin | cytoplasm | - | 1002365.5.222_56.peg | -
STG_M4_GLCAASE: Sitagliptin M4 (N-Carbomyl Glucuronide Conjugate) beta-glucuronidase | Water + proton + Sitagliptin M4 (N-Carbomyl Glucuronide Conjugate) → Carbon dioxide + D-glucuronate + Sitagliptin | cytoplasm | - | 1002365.5.222_56.peg | -
S_4OH_WARF_GLC_GLCAASE: S-4-Hydroxywarfarin Glucuronate beta-glucuronidase | S-4-Hydroxywarfarin Glucuronate + Water → S-4-Hydroxywarfarin + D-glucuronate + 2 proton | cytoplasm | - | 1002365.5.222_56.peg | -
S_6OH_WARF_GLC_GLCAASE: S-6-Hydroxywarfarin Glucuronate beta-glucuronidase | S-6-Hydroxywarfarin Glucuronate + Water → S-6-Hydroxywarfarin + D-glucuronate + 2 proton | cytoplasm | - | 1002365.5.222_56.peg | -
TAT_GLCAASE: N-(2-Methyl-3-Chlorophenyl)-Anthranilic Acid beta-glucuronidase | Water + N-(2-Methyl-3-Chlorophenyl)-Anthranilic Acid → D-glucuronate + proton + Tolfenamic Acid | cytoplasm | - | 1002365.5.222_56.peg | -
TGZ_GLC_GLCAASE: Troglitazone Glucuronide beta-glucuronidase | Water + Troglitazone Glucuronide → D-glucuronate + Troglitazone | cytoplasm | - | 1002365.5.222_56.peg | -
TLF_A_M1_GLCAASE: N-(2-Hydroxymethyl-3-Chlorophenyl)-Anthranilic Acid beta-glucuronidase | Water + N-(2-Hydroxymethyl-3-Chlorophenyl)-Anthranilic Acid → D-glucuronate + proton + Tolfenamic Acid 2 | cytoplasm | - | 1002365.5.222_56.peg | -
TLF_A_M2_GLCAASE: N-(2-Hydroxymethyl-3-Chloro-4-Hydroxyphenyl)-Anthranilic Acid beta-glucuronidase | Water + N-(2-Hydroxymethyl-3-Chloro-4-Hydroxyphenyl)-Anthranilic Acid → D-glucuronate + proton + Tolfenamic Acid 2A | cytoplasm | - | 1002365.5.222_56.peg | -
TLF_A_M3_GLCAASE: N-(2-Formyl-3-Chlorophenyl) Anthranilic Acid beta-glucuronidase | Water + N-(2-Formyl-3-Chlorophenyl) Anthranilic Acid → D-glucuronate + proton + Tolfenamic Acid 3 | cytoplasm | - | 1002365.5.222_56.peg | -
TLF_A_M4A_GLCAASE: Tolfenamic Acid M4A beta-glucuronidase | Water + Tolfenamic Acid M4A → D-glucuronate + proton + Tolfenamic Acid 1A | cytoplasm | - | 1002365.5.222_56.peg | -
TLF_A_M4_GLCAASE: N-(2-Methyl-3- Chloro-4-Hydroxyphenyl)-Anthranilic Acid beta-glucuronidase | Water + N-(2-Methyl-3- Chloro-4-Hydroxyphenyl)-Anthranilic Acid → D-glucuronate + proton + Tolfenamic Acid 1A | cytoplasm | - | 1002365.5.222_56.peg | -
TLF_A_M5A_GLCAASE: Tolfenamic Acid M5A beta-glucuronidase | Water + Tolfenamic Acid M5A → D-glucuronate + Tolfenamic Acid 1B | cytoplasm | - | 1002365.5.222_56.peg | -
TLF_A_M5B_GLCAASE: Tolfenamic Acid M5B beta-glucuronidase | Water + Tolfenamic Acid M5B → D-glucuronate + N-(2-Methyl-3-Chloro-5-Hydroxyphenyl)-Anthranilic Acid | cytoplasm | - | 1002365.5.222_56.peg | -
TLF_A_M5_GLCAASE: N-(2-Methyl-3-Chloro-5-Hydroxyphenyl)-Anthranilic Acid beta-glucuronidase | Water + N-(2-Methyl-3-Chloro-5-Hydroxyphenyl)-Anthranilic Acid → D-glucuronate + proton + Tolfenamic Acid 1B | cytoplasm | - | 1002365.5.222_56.peg | -
TLF_A_M6_GLCAASE: N-(2-Carboxy-3-Chlorophenyl)-Anthranilic Acid beta-glucuronidase | Water + N-(2-Carboxy-3-Chlorophenyl)-Anthranilic Acid → D-glucuronate + proton + Tolfenamic Acid 4 | cytoplasm | - | 1002365.5.222_56.peg | -
TLF_A_M9_GLCAASE: N-(2-Methyl-3-Chloro-4-Metoxyphenyl)-Anthranilic Acid beta-glucuronidase | Water + N-(2-Methyl-3-Chloro-4-Metoxyphenyl)-Anthranilic Acid → D-glucuronate + proton + Tolfenamic Acid 1X | cytoplasm | - | 1002365.5.222_56.peg | -
TLMS_GLC_GLCAASE: Telmisartan Glucuronide beta-glucuronidase | Water + Telmisartan Glucuronide → D-glucuronate + proton + Telmisartan | cytoplasm | - | 1002365.5.222_56.peg | -
TOLCP_AC_GLC_GLCAASE: Tolcapone N-Acetyl Amino Glucuronide beta-glucuronidase | Water + Tolcapone N-Acetyl Amino Glucuronide → D-glucuronate + Tolcapone N-Acetyl Amino Metabolite | cytoplasm | - | 1002365.5.222_56.peg | -
TOLCP_AM_GLC_GLCAASE: Tolcapone Amine Glucuronide beta-glucuronidase | Water + Tolcapone Amine Glucuronide → D-glucuronate + Tolcapone Amine Derivative | cytoplasm | - | 1002365.5.222_56.peg | -
TOLCP_GLC_GLCAASE: Tolcapone 3-Beta-D-Glucuronide beta-glucuronidase | Water + Tolcapone 3-Beta-D-Glucuronide → D-glucuronate + Tolcapone | cytoplasm | - | 1002365.5.222_56.peg | -
TPNO_1GLC_4G_GLCAASE: Tempol 1-O-Glucuronide And 4-O-Glucoside beta-glucuronidase | Water + Tempol 1-O-Glucuronide And 4-O-Glucoside → D-glucuronate + proton + Tempol 4-O-Glucoside | cytoplasm | - | 1002365.5.222_56.peg | -
TPNO_4GLC_GLCAASE: Tempol 4-O-Glucuronide beta-glucuronidase | Water + Tempol 4-O-Glucuronide → D-glucuronate + proton + Tempol Hydroxylamine | cytoplasm | - | 1002365.5.222_56.peg | -
TSACMGLUC_GLCAASE: thiomethyl-sulphoxide-acetaminophen-glucuronide beta-glucuronidase | Water + thiomethyl-sulphoxide-acetaminophen-glucuronide → D-glucuronate + thiomethyl-sulphoxide-conjugate-acetaminophen | cytoplasm | - | 1002365.5.222_56.peg | -
ELTR_M3_GLCAASE: Eltrombopag M3 (Glucuronide Conjugate) beta-glucuronidase | 2 S-Adenosyl-L-homocysteine + Eltrombopag M3 (Glucuronide Conjugate) + 4 proton + 2 Nicotinamide adenine dinucleotide - reduced → 2 S-Adenosyl-L-methionine + D-glucuronate + 2 Nicotinamide adenine dinucleotide + Sb-611855 (Intermediate Of M3) | cytoplasm | - | 1002365.5.222_56.peg | -
GLC3MEACP_GLCAASE: glucuronide-conjugate of 3-methoxy-acetaminophen beta-glucuronidase | S-Adenosyl-L-methionine + glucuronide-conjugate of 3-methoxy-acetaminophen + Water → 3-methoxy-acetaminophen + S-Adenosyl-L-homocysteine + D-glucuronate + proton | cytoplasm | - | 1002365.5.222_56.peg | -

Genes: 1002365.5.222_56.peg, 1002365.5.2079.peg, 1002365.5.674.peg, 1002365.5.1486.peg